A KEGG organism pathway
Organism: Aeropyrum camini (Prokaryotes > Archaea > Thermoproteota > Aeropyrum)
Projected from a reference pathway through KEGG orthologs, so not all of it need apply to this organism.
Only part of this genome's gene assignments is listed here. (part 2 of 3)

Reaction sequence 25 (genes listed for only part of it):
2. 2,5-Diamino-6-(5-phospho-D-ribosylamino)pyrimidin-4(3H)-one => 2,5-Diamino-6-(5-phospho-D-ribitylamino)pyrimidin-4(3H)-one. 2,5-Diamino-6-(5-phospho-D-ribosylamino)pyrimidin-4(3H)-one + NADH + H+ <=> 2,5-Diamino-6-(5-phospho-D-ribitylamino)pyrimidin-4(3H)-one + NAD+ (R09375, EC 1.1.1.302). Catalysed by 2,5-diamino-6-(ribosylamino)-4(3H)-pyrimidinone 5'-phosphate reductase: ACAM_0812. Alternatively: 2,5-Diamino-6-(5-phospho-D-ribosylamino)pyrimidin-4(3H)-one + NADPH + H+ <=> 2,5-Diamino-6-(5-phospho-D-ribitylamino)pyrimidin-4(3H)-one + NADP+ (R09376, EC 1.1.1.302). Catalysed by 2,5-diamino-6-(ribosylamino)-4(3H)-pyrimidinone 5'-phosphate reductase: ACAM_0812.
3. 2,5-Diamino-6-(5-phospho-D-ribitylamino)pyrimidin-4(3H)-one <=> 5-Amino-6-(5'-phospho-D-ribitylamino)uracil. Reaction R09377.
4. 5-Amino-6-(5'-phospho-D-ribitylamino)uracil <=> 5-Amino-6-(1-D-ribitylamino)uracil. Reaction R07280.
5. New starting compound: D-Ribulose 5-phosphate <=> L-3,4-Dihydroxybutan-2-one 4-phosphate. D-Ribulose 5-phosphate <=> L-3,4-Dihydroxybutan-2-one 4-phosphate + Formate (R07281, EC 4.1.99.12). Catalysed by 3,4-dihydroxy 2-butanone 4-phosphate synthase: ribB (ACAM_0651).
6. 5-Amino-6-(1-D-ribitylamino)uracil + L-3,4-Dihydroxybutan-2-one 4-phosphate <=> 6,7-Dimethyl-8-(D-ribityl)lumazine. 5-Amino-6-(1-D-ribitylamino)uracil + L-3,4-Dihydroxybutan-2-one 4-phosphate <=> 6,7-Dimethyl-8-(D-ribityl)lumazine + 2 H2O + Orthophosphate (R04457, EC 2.5.1.78). Catalysed by 6,7-dimethyl-8-ribityllumazine synthase: ribH (ACAM_0864).
7. 6,7-Dimethyl-8-(D-ribityl)lumazine <=> Riboflavin. 2 6,7-Dimethyl-8-(D-ribityl)lumazine <=> Riboflavin + 5-Amino-6-(1-D-ribitylamino)uracil (R00066, EC 2.5.1.9). Catalysed by riboflavin synthase: ribC (ACAM_0652).
8. Riboflavin <=> FMN. Reaction R00549.
9. FMN <=> FAD. ATP + FMN <=> Diphosphate + FAD (R00161, EC 2.7.7.2). Catalysed by FAD synthetase: ACAM_1428.

Reaction sequence 26 (genes listed for only part of it):
1. IMP <=> Xanthosine 5'-phosphate. IMP + NAD+ + H2O <=> Xanthosine 5'-phosphate + NADH + H+ (R01130, EC 1.1.1.205). Catalysed by IMP dehydrogenase: guaB (ACAM_0947).
2. Xanthosine 5'-phosphate <=> GMP. ATP + Xanthosine 5'-phosphate + Ammonia <=> AMP + Diphosphate + GMP (R01230, EC 6.3.5.2). Catalysed by GMP synthase (glutamine-hydrolysing): guaA (ACAM_1539). Alternatively: ATP + Xanthosine 5'-phosphate + L-Glutamine + H2O <=> AMP + Diphosphate + GMP + L-Glutamate (R01231, EC 6.3.5.2). Catalysed by GMP synthase (glutamine-hydrolysing): guaA.
3. GMP <=> GDP. Reaction R00332.
4. GDP <=> GTP. ATP + GDP <=> ADP + GTP (R00330, EC 2.7.4.6). Catalysed by nucleoside-diphosphate kinase: ndk.

Reaction sequence 27 (genes listed for only part of it):
1. L-Glutamate <=> LysW-L-glutamate. Reaction R10929.
2. LysW-L-glutamate <=> LysW-L-glutamyl 5-phosphate. LysW-L-glutamate + ATP <=> LysW-L-glutamyl 5-phosphate + ADP (R10930, EC 2.7.2.19). Catalysed by [amino group carrier protein]-L-2-aminoadipate/L-glutamate 6-kinase: lysZ.
3. LysW-L-glutamyl 5-phosphate <=> LysW-L-glutamate 5-semialdehyde. LysW-L-glutamyl 5-phosphate + NADPH + H+ <=> LysW-L-glutamate 5-semialdehyde + NADP+ + Orthophosphate (R10931, EC 1.2.1.106). Catalysed by [amino group carrier protein]-6-phospho-L-2-aminoadipate/5-phospho-L-glutamate reductase: ACAM_0921.
4. LysW-L-glutamate 5-semialdehyde <=> LysW-L-ornithine. LysW-L-glutamate 5-semialdehyde + L-Glutamate <=> LysW-L-ornithine + 2-Oxoglutarate (R10932, EC 2.6.1.-). Catalysed by [amino-group carrier protein]-gamma-(L-lysyl/L-ornithyl)-L-glutamate aminotransferase: lysJ.
5. LysW-L-ornithine <=> L-Ornithine. LysW-L-ornithine + H2O <=> L-Ornithine + alpha-Aminoadipate carrier protein LysW (R10933, EC 3.5.1.132). Catalysed by [amino group carrier protein]-lysine/ornithine hydrolase: lysK.

Reaction sequence 28 (genes listed for only part of it):
1. Glycine + NAD+ <=> ADP-5-ethyl-4-methylthiazole-2-carboxylate. NAD+ + Glycine + Hydrogen sulfide <=> Nicotinamide + ADP-5-ethyl-4-methylthiazole-2-carboxylate + 3 H2O (R12026, EC 2.4.2.59). Catalysed by sulfide-dependent adenosine diphosphate thiazole synthase: ACAM_1344.
2. ADP-5-ethyl-4-methylthiazole-2-carboxylate <=> 2-(2-Carboxy-4-methylthiazol-5-yl)ethyl phosphate. Reaction R10711.
3. New starting compound: Aminoimidazole ribotide <=> 4-Amino-2-methyl-5-(phosphooxymethyl)pyrimidine. Reaction R03472.
4. 4-Amino-2-methyl-5-(phosphooxymethyl)pyrimidine <=> 4-Amino-5-hydroxymethyl-2-methylpyrimidine diphosphate. ATP + 4-Amino-2-methyl-5-(phosphooxymethyl)pyrimidine <=> ADP + 4-Amino-5-hydroxymethyl-2-methylpyrimidine diphosphate (R04509, EC 2.7.4.7). Catalysed by hydroxymethylpyrimidine kinase / phosphomethylpyrimidine kinase / thiamine-phosphate diphosphorylase: thiDN (ACAM_1502).
5. 4-Amino-5-hydroxymethyl-2-methylpyrimidine diphosphate + 2-(2-Carboxy-4-methylthiazol-5-yl)ethyl phosphate <=> Thiamin monophosphate. 4-Amino-5-hydroxymethyl-2-methylpyrimidine diphosphate + 2-(2-Carboxy-4-methylthiazol-5-yl)ethyl phosphate <=> Thiamin monophosphate + Diphosphate + CO2 (R10712, EC 2.5.1.3). Catalysed by hydroxymethylpyrimidine kinase / phosphomethylpyrimidine kinase / thiamine-phosphate diphosphorylase: thiDN.
6. Thiamin monophosphate <=> Thiamin diphosphate. ATP + Thiamin monophosphate <=> ADP + Thiamin diphosphate (R00617, EC 2.7.4.16). Catalysed by thiamine-monophosphate kinase: thiL (ACAM_0179).

Reaction sequence 29:
1. Chorismate <=> Prephenate (R01715, EC 5.4.99.5). Catalysed by chorismate mutase: aroQ (ACAM_0430).
2. Prephenate <=> 3-(4-Hydroxyphenyl)pyruvate. Prephenate + NAD+ <=> 3-(4-Hydroxyphenyl)pyruvate + CO2 + NADH + H+ (R01728, EC 1.3.1.12). Catalysed by prephenate dehydrogenase: ACAM_0429.
3. 3-(4-Hydroxyphenyl)pyruvate <=> L-Tyrosine. L-Tyrosine + 2-Oxoglutarate <=> 3-(4-Hydroxyphenyl)pyruvate + L-Glutamate (R00734, EC 2.6.1.1). Catalysed by aspartate aminotransferase: aspC (ACAM_0499), aspC (ACAM_1406).

Reaction sequence 30 (genes listed for only part of it):
1. L-Arginine <=> Agmatine. Reaction R00566.
2. Agmatine <=> Putrescine. Agmatine + H2O <=> Putrescine + Urea (R01157, EC 3.5.3.11). Catalysed by agmatinase: ACAM_0237, speB (ACAM_1028).
3. New starting compound: S-Adenosyl-L-methionine <=> S-Adenosylmethioninamine. S-Adenosyl-L-methionine + H+ <=> S-Adenosylmethioninamine + CO2 (R00178, EC 4.1.1.50). Catalysed by S-adenosylmethionine decarboxylase: speH (ACAM_0060), speH (ACAM_0480).
4. S-Adenosylmethioninamine + Putrescine <=> Spermidine. S-Adenosylmethioninamine + Putrescine <=> 5'-Methylthioadenosine + Spermidine (R01920, EC 2.5.1.16). Catalysed by spermidine synthase: speE (ACAM_0538).

Reaction sequence 31 (genes listed for only part of it):
1. Chorismate <=> 3-[(1-Carboxyvinyl)oxy]benzoate. Reaction R10666.
2. 3-[(1-Carboxyvinyl)oxy]benzoate <=> 6-Amino-6-deoxyfutalosine. S-Adenosyl-L-methionine + 3-[(1-Carboxyvinyl)oxy]benzoate + H2O <=> 6-Amino-6-deoxyfutalosine + L-Methionine + HCO3- (R10667, EC 2.5.1.120). Catalysed by aminodeoxyfutalosine synthase: ACAM_0191.
3. 6-Amino-6-deoxyfutalosine <=> Dehypoxanthine futalosine. Reaction R10668.
4. Dehypoxanthine futalosine <=> Cyclic dehypoxanthine futalosine. Dehypoxanthine futalosine + S-Adenosyl-L-methionine <=> Cyclic dehypoxanthine futalosine + 5'-Deoxyadenosine + L-Methionine (R08588, EC 1.21.98.1). Catalysed by cyclic dehypoxanthinyl futalosine synthase: ACAM_0190.
5. Cyclic dehypoxanthine futalosine <=> 1,4-Dihydroxy-6-naphthoate. Cyclic dehypoxanthine futalosine <=> 1,4-Dihydroxy-6-naphthoate + Glycerone (R08589, EC 4.1.99.29). Catalysed by 5,8-dihydroxy-2-naphthoate synthase: ACAM_0189.

Reaction sequence 32 (genes listed for only part of it):
1. D-Fructose 6-phosphate <=> D-Glucosamine 6-phosphate. L-Glutamine + D-Fructose 6-phosphate <=> L-Glutamate + D-Glucosamine 6-phosphate (R00768, EC 2.6.1.16). Catalysed by glutamine---fructose-6-phosphate transaminase (isomerizing): glmS (ACAM_0763).
2. D-Glucosamine 6-phosphate <=> alpha-D-Glucosamine 1-phosphate. Reaction R02060.
3. alpha-D-Glucosamine 1-phosphate <=> N-Acetyl-alpha-D-glucosamine 1-phosphate. Acetyl-CoA + alpha-D-Glucosamine 1-phosphate <=> CoA + N-Acetyl-alpha-D-glucosamine 1-phosphate (R05332, EC 2.3.1.157). Catalysed by UDP-N-acetylglucosamine diphosphorylase / glucose-1-phosphate thymidylyltransferase / UDP-N-acetylgalactosamine diphosphorylase / glucosamine-1-phosphate N-acetyltransferase / galactosamine-1-phosphate N-acetyltransferase: ACAM_0762.
4. N-Acetyl-alpha-D-glucosamine 1-phosphate <=> UDP-N-acetyl-alpha-D-glucosamine. UTP + N-Acetyl-alpha-D-glucosamine 1-phosphate <=> Diphosphate + UDP-N-acetyl-alpha-D-glucosamine (R00416, EC 2.7.7.23). Catalysed by UDP-N-acetylglucosamine diphosphorylase / glucose-1-phosphate thymidylyltransferase / UDP-N-acetylgalactosamine diphosphorylase / glucosamine-1-phosphate N-acetyltransferase / galactosamine-1-phosphate N-acetyltransferase: ACAM_0762.

Reaction sequence 33 (genes listed for only part of it):
1. 5-(2-Hydroxyethyl)-4-methylthiazole <=> 4-Methyl-5-(2-phosphooxyethyl)thiazole. Reaction R04448.
2. New starting compound: 4-Amino-5-hydroxymethyl-2-methylpyrimidine <=> 4-Amino-2-methyl-5-(phosphooxymethyl)pyrimidine. ATP + 4-Amino-5-hydroxymethyl-2-methylpyrimidine <=> ADP + 4-Amino-2-methyl-5-(phosphooxymethyl)pyrimidine (R03471, EC 2.7.1.49). Catalysed by hydroxymethylpyrimidine kinase / phosphomethylpyrimidine kinase / thiamine-phosphate diphosphorylase: thiDN.
3. 4-Amino-2-methyl-5-(phosphooxymethyl)pyrimidine <=> 4-Amino-5-hydroxymethyl-2-methylpyrimidine diphosphate. Reaction R04509 (thiDN), as in step 4 of reaction sequence 28.
4. 4-Amino-5-hydroxymethyl-2-methylpyrimidine diphosphate + 4-Methyl-5-(2-phosphooxyethyl)thiazole <=> Thiamin monophosphate. 4-Amino-5-hydroxymethyl-2-methylpyrimidine diphosphate + 4-Methyl-5-(2-phosphooxyethyl)thiazole <=> Diphosphate + Thiamin monophosphate (R03223, EC 2.5.1.3). Catalysed by hydroxymethylpyrimidine kinase / phosphomethylpyrimidine kinase / thiamine-phosphate diphosphorylase: thiDN.

Reaction sequence 34 (genes listed for only part of it):
1. D-Fructose 6-phosphate <=> D-Glucosamine 6-phosphate. Reaction R00768 (glmS), as in step 1 of reaction sequence 32.
2. D-Glucosamine 6-phosphate <=> D-Galactosamine 6-phosphate. Reaction R12220.
3. D-Galactosamine 6-phosphate <=> alpha-D-Galactosamine 1-phosphate. Reaction R12221.
4. alpha-D-Galactosamine 1-phosphate <=> N-Acetyl-alpha-D-galactosamine 1-phosphate. Acetyl-CoA + alpha-D-Galactosamine 1-phosphate <=> CoA + N-Acetyl-alpha-D-galactosamine 1-phosphate (R12242, EC 2.3.1.276). Catalysed by UDP-N-acetylglucosamine diphosphorylase / glucose-1-phosphate thymidylyltransferase / UDP-N-acetylgalactosamine diphosphorylase / glucosamine-1-phosphate N-acetyltransferase / galactosamine-1-phosphate N-acetyltransferase: ACAM_0762.
5. N-Acetyl-alpha-D-galactosamine 1-phosphate <=> UDP-N-acetyl-D-galactosamine. UTP + N-Acetyl-alpha-D-galactosamine 1-phosphate <=> Diphosphate + UDP-N-acetyl-D-galactosamine (R10183, EC 2.7.7.83). Catalysed by UDP-N-acetylglucosamine diphosphorylase / glucose-1-phosphate thymidylyltransferase / UDP-N-acetylgalactosamine diphosphorylase / glucosamine-1-phosphate N-acetyltransferase / galactosamine-1-phosphate N-acetyltransferase: ACAM_0762.

Reaction sequence 35 (genes listed for only part of it):
1. IMP <=> N6-(1,2-Dicarboxyethyl)-AMP. Reaction R01135.
2. N6-(1,2-Dicarboxyethyl)-AMP <=> AMP. Reaction R01083.
3. AMP <=> ADP. ATP + AMP <=> 2 ADP (R00127, EC 2.7.4.3). Catalysed by adenylate kinase: adkA (ACAM_0648); adenylate kinase: ACAM_1312.
4. ADP <=> ATP. ATP + NDP <=> ADP + Nucleoside triphosphate (R00331, EC 2.7.4.6). Catalysed by nucleoside-diphosphate kinase: ndk.

Reaction sequence 36 (genes listed for only part of it):
1. Siroheme <=> 12,18-Didecarboxysiroheme. Reaction R12000.
2. 12,18-Didecarboxysiroheme <=> Fe-coproporphyrin III (R12001). Catalysed by Fe-coproporphyrin III synthase: ACAM_1036.
3. Fe-coproporphyrin III <=> Heme. Fe-coproporphyrin III + 2 S-Adenosyl-L-methionine <=> Heme + 2 CO2 + 2 5'-Deoxyadenosine + 2 L-Methionine (R12002, EC 1.3.98.6). Catalysed by AdoMet-dependent heme synthase: ACAM_1037.

Reaction sequence 37 (genes listed for only part of it):
1. Octanoyl-[acp] <=> [Lipoyl-carrier protein E2]-N6-octanoyl-L-lysine. Reaction R12427.
2. [Lipoyl-carrier protein E2]-N6-octanoyl-L-lysine <=> Enzyme N6-(dihydrolipoyl)lysine. [Lipoyl-carrier protein E2]-N6-octanoyl-L-lysine + [Fe-S] cluster scaffold protein carrying a [4Fe-4S]2+ cluster + 2 S-Adenosyl-L-methionine + 2 Reduced [2Fe-2S] ferredoxin + 8 H+ <=> Enzyme N6-(dihydrolipoyl)lysine + [Fe-S] cluster scaffold protein + 2 Hydrogen sulfide + 4 Fe2+ + 2 L-Methionine + 2 5'-Deoxyadenosine + 2 Oxidized [2Fe-2S] ferredoxin (R12423, EC 2.8.1.8). Catalysed by lipoyl synthase: lipA (ACAM_1474).
3. From the substrate of step 1: Octanoyl-[acp] <=> [Glycine cleavage system H]-N6-octanoyl-L-lysine. Reaction R12428.
4. [Glycine cleavage system H]-N6-octanoyl-L-lysine <=> Dihydrolipoylprotein. [Glycine cleavage system H]-N6-octanoyl-L-lysine + [Fe-S] cluster scaffold protein carrying a [4Fe-4S]2+ cluster + 2 S-Adenosyl-L-methionine + 2 Reduced [2Fe-2S] ferredoxin + 8 H+ <=> Dihydrolipoylprotein + [Fe-S] cluster scaffold protein + 2 Hydrogen sulfide + 4 Fe2+ + 2 L-Methionine + 2 5'-Deoxyadenosine + 2 Oxidized [2Fe-2S] ferredoxin (R12424, EC 2.8.1.8). Catalysed by lipoyl synthase: lipA.

Further reactions:
Acetoacetyl-[acp] <=> (3R)-3-Hydroxybutanoyl-[acyl-carrier protein]. (3R)-3-Hydroxybutanoyl-[acyl-carrier protein] + NADP+ <=> Acetoacetyl-[acp] + NADPH + H+ (R04533, EC 1.1.1.100). Catalysed by 3-oxoacyl-[acyl-carrier protein] reductase: fabG (ACAM_1578).
3-Oxohexanoyl-[acp] <=> (3R)-3-Hydroxyhexanoyl-[acyl-carrier protein]. (3R)-3-Hydroxyhexanoyl-[acyl-carrier protein] + NADP+ <=> 3-Oxohexanoyl-[acp] + NADPH + H+ (R04953, EC 1.1.1.100). Catalysed by 3-oxoacyl-[acyl-carrier protein] reductase: fabG.
3-Oxooctanoyl-[acp] <=> (3R)-3-Hydroxyoctanoyl-[acyl-carrier protein]. (3R)-3-Hydroxyoctanoyl-[acyl-carrier protein] + NADP+ <=> 3-Oxooctanoyl-[acp] + NADPH + H+ (R04536, EC 1.1.1.100). Catalysed by 3-oxoacyl-[acyl-carrier protein] reductase: fabG.
3-Oxodecanoyl-[acp] <=> (3R)-3-Hydroxydecanoyl-[acyl-carrier protein]. (3R)-3-Hydroxydecanoyl-[acyl-carrier protein] + NADP+ <=> 3-Oxodecanoyl-[acp] + NADPH (R04534, EC 1.1.1.100). Catalysed by 3-oxoacyl-[acyl-carrier protein] reductase: fabG.
3-Oxododecanoyl-[acp] <=> (3R)-3-Hydroxydodecanoyl-[acyl-carrier protein]. (3R)-3-Hydroxydodecanoyl-[acyl-carrier protein] + NADP+ <=> 3-Oxododecanoyl-[acp] + NADPH + H+ (R04964, EC 1.1.1.100). Catalysed by 3-oxoacyl-[acyl-carrier protein] reductase: fabG.
3-Oxotetradecanoyl-[acp] <=> (3R)-3-Hydroxytetradecanoyl-[acyl-carrier protein]. (3R)-3-Hydroxytetradecanoyl-[acyl-carrier protein] + NADP+ <=> 3-Oxotetradecanoyl-[acp] + NADPH + H+ (R04566, EC 1.1.1.100). Catalysed by 3-oxoacyl-[acyl-carrier protein] reductase: fabG.
3-Oxohexadecanoyl-[acp] <=> (3R)-3-Hydroxypalmitoyl-[acyl-carrier protein]. (3R)-3-Hydroxypalmitoyl-[acyl-carrier protein] + NADP+ <=> 3-Oxohexadecanoyl-[acp] + NADPH + H+ (R04543, EC 1.1.1.100). Catalysed by 3-oxoacyl-[acyl-carrier protein] reductase: fabG.
Palmitoyl-CoA <=> trans-Hexadec-2-enoyl-CoA. Palmitoyl-CoA + FAD <=> trans-Hexadec-2-enoyl-CoA + FADH2 (R01279, EC 1.3.8.7). Catalysed by acyl-CoA dehydrogenase: ACAM_0231.
Tetradecanoyl-CoA <=> trans-Tetradec-2-enoyl-CoA. Tetradecanoyl-CoA + FAD <=> trans-Tetradec-2-enoyl-CoA + FADH2 (R03990, EC 1.3.8.7). Catalysed by acyl-CoA dehydrogenase: ACAM_0231.
Lauroyl-CoA <=> 2-trans-Dodecenoyl-CoA. Lauroyl-CoA + FAD <=> 2-trans-Dodecenoyl-CoA + FADH2 (R03857, EC 1.3.8.7). Catalysed by acyl-CoA dehydrogenase: ACAM_0231.
Decanoyl-CoA <=> trans-Dec-2-enoyl-CoA. Decanoyl-CoA + FAD <=> trans-Dec-2-enoyl-CoA + FADH2 (R04754, EC 1.3.8.7). Catalysed by acyl-CoA dehydrogenase: ACAM_0231.
Octanoyl-CoA <=> trans-Oct-2-enoyl-CoA. Octanoyl-CoA + FAD <=> trans-Oct-2-enoyl-CoA + FADH2 (R03777, EC 1.3.8.7). Catalysed by acyl-CoA dehydrogenase: ACAM_0231.
Hexanoyl-CoA <=> trans-Hex-2-enoyl-CoA. Hexanoyl-CoA + FAD <=> trans-Hex-2-enoyl-CoA + FADH2 (R04751, EC 1.3.8.7). Catalysed by acyl-CoA dehydrogenase: ACAM_0231.
3-Oxohexanoyl-CoA <=> Butanoyl-CoA + Acetyl-CoA. Acetyl-CoA + Butanoyl-CoA <=> CoA + 3-Oxohexanoyl-CoA (R01177, EC 2.3.1.9). Catalysed by acetyl-CoA C-acetyltransferase: ACAM_0606, ACAM_1319, ACAM_1496, ACAM_1497.
Butanoyl-CoA <=> Crotonoyl-CoA. Butanoyl-CoA + FAD <=> FADH2 + Crotonoyl-CoA (R01175, EC 1.3.8.7). Catalysed by acyl-CoA dehydrogenase: ACAM_0231.
Crotonoyl-CoA <=> (S)-3-Hydroxybutanoyl-CoA. (S)-3-Hydroxybutanoyl-CoA <=> Crotonoyl-CoA + H2O (R03026, EC 4.2.1.150, 4.2.1.17). Catalysed by short-chain-enoyl-CoA hydratase: ACAM_0442; enoyl-CoA hydratase / 3-hydroxyacyl-CoA dehydrogenase: ACAM_0934.
(S)-3-Hydroxybutanoyl-CoA <=> Acetoacetyl-CoA. (S)-3-Hydroxybutanoyl-CoA + NAD+ <=> Acetoacetyl-CoA + NADH + H+ (R01975, EC 1.1.1.35). Catalysed by enoyl-CoA hydratase / 3-hydroxyacyl-CoA dehydrogenase: ACAM_0934.
(R)-Methylmalonyl-CoA <=> Succinyl-CoA (R00833, EC 5.4.99.2). Catalysed by methylmalonyl-CoA mutase, N-terminal domain: ACAM_1053; methylmalonyl-CoA mutase, C-terminal domain: ACAM_1052.
Catechol <=> 2-Hydroxymuconate semialdehyde. Catechol + Oxygen <=> 2-Hydroxymuconate semialdehyde (R00816, EC 1.13.11.2). Catalysed by catechol 2,3-dioxygenase: ACAM_1586.
4-Methylcatechol <=> 2-Hydroxy-5-methyl-cis,cis-muconic semialdehyde. 4-Methylcatechol + Oxygen <=> 2-Hydroxy-5-methyl-cis,cis-muconic semialdehyde (R05295, EC 1.13.11.2). Catalysed by catechol 2,3-dioxygenase: ACAM_1586.
Pyruvate <=> Phosphoenolpyruvate. ATP + Pyruvate + H2O <=> AMP + Phosphoenolpyruvate + Orthophosphate (R00199, EC 2.7.9.2). Catalysed by pyruvate, water dikinase: ppsA (ACAM_0485).
2-Oxoglutarate <=> L-Glutamate. L-Glutamate + NADP+ + H2O <=> 2-Oxoglutarate + Ammonia + NADPH + H+ (R00248, EC 1.4.1.13, 1.4.1.3). Catalysed by glutamate dehydrogenase (NAD(P)+): ACAM_0875; glutamate synthase (NADPH) small chain: ACAM_0611.
D-Erythrose 4-phosphate + Glycerone phosphate <=> Sedoheptulose 1,7-bisphosphate. Sedoheptulose 1,7-bisphosphate <=> Glycerone phosphate + D-Erythrose 4-phosphate (R01829, EC 4.1.2.13). Catalysed by fructose-bisphosphate aldolase, class I: fba.
6-(Hydroxymethyl)-7,8-dihydropterin <=> 6-Hydroxymethyl-7,8-dihydropterin diphosphate. ATP + 6-(Hydroxymethyl)-7,8-dihydropterin <=> AMP + 6-Hydroxymethyl-7,8-dihydropterin diphosphate (R03503, EC 2.7.6.3). Catalysed by 2-amino-4-hydroxy-6-hydroxymethyldihydropteridine diphosphokinase: ACAM_1456.
5'-Methylthioadenosine <=> S-Methyl-5-thio-D-ribose 1-phosphate. 5'-Methylthioadenosine + Orthophosphate <=> Adenine + S-Methyl-5-thio-D-ribose 1-phosphate (R01402, EC 2.4.2.28). Catalysed by 5'-methylthioadenosine phosphorylase: mtaP (ACAM_0655), ACAM_1184.
S-Methyl-5-thio-D-ribose 1-phosphate <=> S-Methyl-5-thio-D-ribulose 1-phosphate (R04420, EC 5.3.1.23). Catalysed by methylthioribose-1-phosphate isomerase: mtnA (ACAM_0510).
Pyruvate <=> (S)-2-Acetolactate. (S)-2-Acetolactate + CO2 <=> 2 Pyruvate (R00226, EC 2.2.1.6). Catalysed by acetolactate synthase I/II/III large subunit: ACAM_1581.
(R)-2,3-Dihydroxy-3-methylbutanoate <=> 3-Methyl-2-oxobutanoic acid. (R)-2,3-Dihydroxy-3-methylbutanoate <=> 3-Methyl-2-oxobutanoic acid + H2O (R04441, EC 4.2.1.9). Catalysed by dihydroxy-acid dehydratase: ilvD (ACAM_0008).
2-Oxobutanoate <=> (S)-2-Aceto-2-hydroxybutanoate. Pyruvate + 2-Oxobutanoate <=> (S)-2-Aceto-2-hydroxybutanoate + CO2 (R08648, EC 2.2.1.6). Catalysed by acetolactate synthase I/II/III large subunit: ACAM_1581.
(R)-2,3-Dihydroxy-3-methylpentanoate <=> (S)-3-Methyl-2-oxopentanoic acid. (R)-2,3-Dihydroxy-3-methylpentanoate <=> (S)-3-Methyl-2-oxopentanoic acid + H2O (R05070, EC 4.2.1.9). Catalysed by dihydroxy-acid dehydratase: ilvD.
(1R,6R)-6-Hydroxy-2-succinylcyclohexa-2,4-diene-1-carboxylate <=> 2-Succinylbenzoate. 2-Succinylbenzoate + H2O <=> (1R,6R)-6-Hydroxy-2-succinylcyclohexa-2,4-diene-1-carboxylate (R04031, EC 4.2.1.113). Catalysed by o-succinylbenzoate synthase: menC (ACAM_0524).
L-2-Aminoadipate <=> 2-Oxoadipate. L-2-Aminoadipate + 2-Oxoglutarate <=> 2-Oxoadipate + L-Glutamate (R01939, EC 2.6.1.39). Catalysed by 2-aminoadipate transaminase: agt (ACAM_0133).
Glycine <=> L-Serine. 5,10-Methylenetetrahydrofolate + Glycine + H2O <=> Tetrahydrofolate + L-Serine (R00945, EC 2.1.2.1). Catalysed by glycine hydroxymethyltransferase: glyA (ACAM_1229).
Hydroxypyruvate <=> D-Glycerate. D-Glycerate + NAD+ <=> Hydroxypyruvate + NADH + H+ (R01388, EC 1.1.1.26). Catalysed by glyoxylate reductase: gyaR (ACAM_1148).
D-Glycerate <=> 2-Phospho-D-glycerate. D-Glycerate + ATP <=> 2-Phospho-D-glycerate + ADP (R08572, EC 2.7.1.165). Catalysed by glycerate 2-kinase: ACAM_0657.
alpha-D-Glucose 6-phosphate <=> beta-D-Glucose 6-phosphate (R02739, EC 5.3.1.9). Catalysed by glucose/mannose-6-phosphate isomerase: ACAM_0539.
L-Glutamate <=> L-Glutamyl-tRNA(Glu). tRNA(Glu) + L-Glutamate + ATP <=> L-Glutamyl-tRNA(Glu) + Diphosphate + AMP (R05578, EC 6.1.1.17). Catalysed by glutamyl-tRNA synthetase: gltX (ACAM_1454).
2-Phosphoglycolate <=> Glycolate. 2-Phosphoglycolate + H2O <=> Glycolate + Orthophosphate (R01334, EC 3.1.3.18). Catalysed by phosphoglycolate phosphatase: ACAM_0537.
Glycolate + Oxygen <=> Glyoxylate + Hydrogen peroxide (R00475, EC 1.1.3.15). Catalysed by glycolate dehydrogenase FAD-linked subunit: loxD (ACAM_0378).
Glyoxylate + L-Glutamate <=> 2-Oxoglutarate + Glycine. Glycine + 2-Oxoglutarate <=> Glyoxylate + L-Glutamate (R00372, EC 2.6.1.-). Catalysed by 2-aminoadipate transaminase: agt.
Glyoxylate <=> Glycine. L-Alanine + Glyoxylate <=> Pyruvate + Glycine (R00369, EC 2.6.1.-). Catalysed by 2-aminoadipate transaminase: agt.
3-Ketoglutaryl-[acp] methyl ester <=> 3-Hydroxyglutaryl-[acp] methyl ester. 3-Ketoglutaryl-[acp] methyl ester + NADPH + H+ <=> 3-Hydroxyglutaryl-[acp] methyl ester + NADP+ (R10116, EC 1.1.1.100). Catalysed by 3-oxoacyl-[acyl-carrier protein] reductase: fabG.
3-Ketopimeloyl-[acp] methyl ester <=> 3-Hydroxypimeloyl-[acp] methyl ester. 3-Ketopimeloyl-[acp] methyl ester + NADPH + H+ <=> 3-Hydroxypimeloyl-[acp] methyl ester + NADP+ (R10120, EC 1.1.1.100). Catalysed by 3-oxoacyl-[acyl-carrier protein] reductase: fabG.
Uridine <=> alpha-D-Ribose 1-phosphate. Uridine + Orthophosphate <=> Uracil + alpha-D-Ribose 1-phosphate (R01876, EC 2.4.2.3). Catalysed by uridine phosphorylase: udp (ACAM_1317).
alpha-D-Ribose 1-phosphate <=> D-Ribose 1,5-bisphosphate. alpha-D-Ribose 1-phosphate + ATP <=> D-Ribose 1,5-bisphosphate + ADP (R13089, EC 2.7.1.239). Catalysed by alpha-D-ribose-1-phosphate 5-kinase (ATP): ACAM_0007.
D-Ribulose 1-phosphate <=> Glycerone phosphate. D-Ribulose 1-phosphate <=> Glycerone phosphate + Glycolaldehyde (R12696, EC 4.1.2.17). Catalysed by L-fuculose-phosphate aldolase: ACAM_1038.
Adenylyl-[sulfur-carrier protein] <=> Thiocarboxy-[sulfur-carrier protein]. [Enzyme]-S-sulfanylcysteine + Adenylyl-[sulfur-carrier protein] + Reduced acceptor <=> AMP + Thiocarboxy-[sulfur-carrier protein] + [Enzyme]-cysteine + Acceptor (R07461, EC 2.8.1.4). Catalysed by tRNA uracil 4-sulfurtransferase: thiI (ACAM_0340).
4-Hydroxybenzoate + all-trans-Polyprenyl diphosphate <=> 4-Hydroxy-3-polyprenylbenzoate. all-trans-Polyprenyl diphosphate + 4-Hydroxybenzoate <=> 4-Hydroxy-3-polyprenylbenzoate + Diphosphate (R05000, EC 2.5.1.39). Catalysed by 4-hydroxybenzoate polyprenyltransferase: ubiA (ACAM_0985).
4-Hydroxy-3-polyprenylbenzoate <=> 2-Polyprenylphenol. 2-Polyprenylphenol + CO2 <=> 4-Hydroxy-3-polyprenylbenzoate (R04985, EC 4.1.1.98). Catalysed by 4-hydroxy-3-polyprenylbenzoate decarboxylase: ubiD (ACAM_0986); flavin prenyltransferase: ACAM_1033.
D-Xylulose <=> D-Xylulose 5-phosphate. ATP + D-Xylulose <=> ADP + D-Xylulose 5-phosphate (R01639, EC 2.7.1.17). Catalysed by xylulokinase: ACAM_0010.
N-Succinyl-LL-2,6-diaminoheptanedioate <=> LL-2,6-Diaminoheptanedioate. N-Succinyl-LL-2,6-diaminoheptanedioate + H2O <=> Succinate + LL-2,6-Diaminoheptanedioate (R02734, EC 3.5.1.18). Catalysed by succinyl-diaminopimelate desuccinylase: ACAM_0478.
Cob(II)yrinate a,c diamide <=> Adenosyl cobyrinate a,c diamide. 2 ATP + 2 Cob(II)yrinate a,c diamide + [Reduced NADPH---hemoprotein reductase] <=> 2 Triphosphate + 2 Adenosyl cobyrinate a,c diamide + [Oxidized NADPH---hemoprotein reductase] (R12184, EC 2.5.1.17). Catalysed by cob(I)alamin adenosyltransferase: ACAM_0130.
Nicotinate D-ribonucleotide <=> Deamino-NAD+. ATP + Nicotinate D-ribonucleotide <=> Diphosphate + Deamino-NAD+ (R03005, EC 2.7.7.1). Catalysed by nicotinamide-nucleotide adenylyltransferase: nadM (ACAM_0396), nadM (ACAM_1248).
Deamino-NAD+ <=> NAD+. ATP + Deamino-NAD+ + Ammonia <=> AMP + Diphosphate + NAD+ (R00189, EC 6.3.1.5). Catalysed by NAD+ synthase: nadE (ACAM_1226).
3-Methylbutanoyl-CoA <=> 3-Methylcrotonyl-CoA. 3-Methylbutanoyl-CoA + FAD <=> 3-Methylcrotonyl-CoA + FADH2 (R04095, EC 1.3.8.7). Catalysed by acyl-CoA dehydrogenase: ACAM_0231.
Oxaloacetate <=> L-Aspartate. L-Aspartate + 2-Oxoglutarate <=> Oxaloacetate + L-Glutamate (R00355, EC 2.6.1.1). Catalysed by aspartate aminotransferase: aspC.
Indoleglycerol phosphate <=> Indole. Indoleglycerol phosphate <=> Indole + D-Glyceraldehyde 3-phosphate (R02340, EC 4.2.1.20). Catalysed by tryptophan synthase alpha chain: ACAM_0031; tryptophan synthase beta chain: ACAM_0030, trpB.
7-Carboxy-7-carbaguanine <=> 7-Cyano-7-carbaguanine. 2 ATP + Ammonia + 7-Carboxy-7-carbaguanine <=> 2 AMP + 2 Diphosphate + 7-Cyano-7-carbaguanine (R09978, EC 6.3.4.20). Catalysed by 7-cyano-7-deazaguanine synthase: ACAM_0926.
Acetate <=> Acetyl-CoA. ATP + Acetate + CoA <=> AMP + Diphosphate + Acetyl-CoA (R00235, EC 6.2.1.1). Catalysed by acetyl-CoA synthetase: acsA (ACAM_0851), acsA (ACAM_1633).
D-Glyceraldehyde 3-phosphate <=> 3-Phospho-D-glycerate. D-Glyceraldehyde 3-phosphate + NADP+ + H2O <=> 3-Phospho-D-glycerate + NADPH + H+ (R01058, EC 1.2.1.90). Catalysed by glyceraldehyde-3-phosphate dehydrogenase [NAD(P)+]: gapN (ACAM_1119).
D-Glyceraldehyde 3-phosphate <=> 3-Phospho-D-glycerate. D-Glyceraldehyde 3-phosphate + NAD+ + H2O <=> 3-Phospho-D-glycerate + NADH + H+ (R10860, EC 1.2.1.90). Catalysed by glyceraldehyde-3-phosphate dehydrogenase [NAD(P)+]: gapN.
IMP <=> Inosine. IMP + H2O <=> Inosine + Orthophosphate (R01126, EC 3.1.3.5). Catalysed by 5'/3'-nucleotidase: surE (ACAM_0565).
AMP <=> Adenosine. AMP + H2O <=> Adenosine + Orthophosphate (R00183, EC 3.1.3.5). Catalysed by 5'/3'-nucleotidase: surE.
L-Threonine <=> 2-Oxobutanoate. L-Threonine <=> 2-Oxobutanoate + Ammonia (R00996, EC 4.3.1.19). Catalysed by threonine dehydratase: ACAM_0943.
L-Cystathionine <=> L-Cysteine. L-Cystathionine + H2O <=> L-Cysteine + Ammonia + 2-Oxobutanoate (R01001, EC 4.4.1.1). Catalysed by cystathionine gamma-lyase: ACAM_0776.
L-Tyrosine <=> Tyramine. L-Tyrosine <=> Tyramine + CO2 (R00736, EC 4.1.1.25). Catalysed by tyrosine decarboxylase / aspartate 1-decarboxylase: ACAM_0297.
Ammonia <=> L-Glutamine. ATP + L-Glutamate + Ammonia <=> ADP + Orthophosphate + L-Glutamine (R00253, EC 6.3.1.2). Catalysed by glutamine synthetase: glnA (ACAM_1340).
Carbamoyl phosphate <=> L-Citrulline. Carbamoyl phosphate + L-Ornithine <=> Orthophosphate + L-Citrulline (R01398, EC 2.1.3.3). Catalysed by ornithine carbamoyltransferase: argF (ACAM_1251).
(2R)-3-Sulfolactate <=> 3-Sulfopyruvate. (2R)-3-Sulfolactate + NAD+ <=> 3-Sulfopyruvate + NADH + H+ (R07136, EC 1.1.1.37). Catalysed by malate dehydrogenase: mdh.
L-Aspartate <=> beta-Alanine. L-Aspartate <=> beta-Alanine + CO2 (R00489, EC 4.1.1.11). Catalysed by tyrosine decarboxylase / aspartate 1-decarboxylase: ACAM_0297.
Nitrate <=> Nitrite. Nitrite + Acceptor + H2O <=> Nitrate + Reduced acceptor (R00798, EC 1.7.99.-). Catalysed by nitrate reductase / nitrite oxidoreductase, alpha subunit: narG (ACAM_0818); nitrate reductase / nitrite oxidoreductase, beta subunit: narH (ACAM_0819).
L-Serine <=> Pyruvate. L-Serine <=> Pyruvate + Ammonia (R00220, EC 4.3.1.19). Catalysed by threonine dehydratase: ACAM_0943.
D-Glucose 1-phosphate <=> dTDP-glucose. dTTP + D-Glucose 1-phosphate <=> Diphosphate + dTDP-glucose (R02328, EC 2.7.7.24). Catalysed by glucose-1-phosphate thymidylyltransferase: ACAM_0764; UDP-N-acetylglucosamine diphosphorylase / glucose-1-phosphate thymidylyltransferase / UDP-N-acetylgalactosamine diphosphorylase / glucosamine-1-phosphate N-acetyltransferase / galactosamine-1-phosphate N-acetyltransferase: ACAM_0762.
1D-myo-Inositol 3-phosphate <=> myo-Inositol. 1D-myo-Inositol 3-phosphate + H2O <=> myo-Inositol + Orthophosphate (R01187, EC 3.1.3.25). Catalysed by myo-inositol-1(or 4)-monophosphatase: fbpA (ACAM_1127).
(S)-1-Pyrroline-5-carboxylate <=> L-Proline. L-Proline + NADP+ <=> (S)-1-Pyrroline-5-carboxylate + NADPH + H+ (R01251, EC 1.5.1.2). Catalysed by pyrroline-5-carboxylate reductase: ACAM_0113.
Sulfate <=> Adenylyl sulfate. ATP + Sulfate <=> Diphosphate + Adenylyl sulfate (R00529, EC 2.7.7.4). Catalysed by sulfate adenylyltransferase: sat (ACAM_0753).
Adenylyl sulfate <=> 3'-Phosphoadenylyl sulfate. ATP + Adenylyl sulfate <=> ADP + 3'-Phosphoadenylyl sulfate (R00509, EC 2.7.1.25). Catalysed by adenylylsulfate kinase: cysC (ACAM_0750).
(S)-1-Pyrroline-5-carboxylate <=> L-Proline. L-Proline + NAD+ <=> (S)-1-Pyrroline-5-carboxylate + NADH + H+ (R01248, EC 1.5.1.2). Catalysed by pyrroline-5-carboxylate reductase: ACAM_0113.
GMP <=> Guanosine. GMP + H2O <=> Guanosine + Orthophosphate (R01227, EC 3.1.3.5). Catalysed by 5'/3'-nucleotidase: surE.
O-Phospho-L-serine <=> L-Serine. O-Phospho-L-serine + H2O <=> L-Serine + Orthophosphate (R00582, EC 3.1.3.3). Catalysed by phosphoserine phosphatase: ACAM_0508.
Phenylpyruvate <=> L-Phenylalanine. L-Phenylalanine + 2-Oxoglutarate <=> Phenylpyruvate + L-Glutamate (R00694, EC 2.6.1.1). Catalysed by aspartate aminotransferase: aspC.
4-Aminobutanoate <=> Succinate semialdehyde. 4-Aminobutanoate + 2-Oxoglutarate <=> Succinate semialdehyde + L-Glutamate (R01648, EC 2.6.1.19). Catalysed by 4-aminobutyrate aminotransferase: ACAM_0333.
alpha-D-Glucose 6-phosphate <=> D-Glucose 1-phosphate. D-Glucose 1-phosphate <=> alpha-D-Glucose 6-phosphate (R00959, EC 5.4.2.2). Catalysed by phosphomannomutase / phosphoglucomutase: ACAM_0238.
L-Glutamate 5-semialdehyde <=> L-Glutamate. L-Glutamate 5-semialdehyde + NADP+ + H2O <=> L-Glutamate + NADPH + H+ (R13148, EC 1.2.1.88). Catalysed by 1-pyrroline-5-carboxylate dehydrogenase: ACAM_0568.
O-Acetyl-L-serine + Hydrogen sulfide <=> L-Cysteine. O-Acetyl-L-serine + Hydrogen sulfide <=> L-Cysteine + Acetate (R00897, EC 2.5.1.47, 2.5.1.65). Catalysed by cysteine synthase / O-phosphoserine sulfhydrylase / cystathionine beta-synthase: cysK.
Sphingosine 1-phosphate <=> Ethanolamine phosphate. Sphingosine 1-phosphate <=> Ethanolamine phosphate + Hexadecenal (R06516, EC 4.1.2.27). Catalysed by sphinganine-1-phosphate aldolase: ACAM_0011, ACAM_1418.
Nitrate <=> Nitrite. Nitrate + Hydroquinone <=> Nitrite + Quinone + H2O (R09497, EC 1.7.5.1). Catalysed by nitrate reductase / nitrite oxidoreductase, alpha subunit: narG; nitrate reductase / nitrite oxidoreductase, beta subunit: narH.
D-Glucose 1-phosphate <=> D-Glucose 6-phosphate (R08639, EC 5.4.2.2). Catalysed by phosphomannomutase / phosphoglucomutase: ACAM_0238.

Name of this pathway: Metabolic pathways - Aeropyrum camini
KEGG pathway acj01100
